Cardiolipin Biosynthesis CL(i-13:0/i-17:0/18:2(9Z,11Z)/i-21:0) (SMP0058522, PW059447)

Organism: Homo sapiens
Category: Disease

Summary:
Cardiolipin (CL) is an important component of the inner mitochondrial membrane where it constitutes about 20% of the total lipid composition. It is essential for the optimal function of numerous enzymes that are involved in mitochondrial energy metabolism. (Wikipedia) Cardiolipin biosynthesis occurs mainly in the mitochondria, but there also exists an alternative synthesis route for CDP-diacylglycerol that takes place in the endoplasmic reticulum. This second route may supplement this pathway. All membrane-localized enzymes are coloured dark green in the image. First, dihydroxyacetone phosphate (or glycerone phosphate) from glycolysis is used by the cytosolic enzyme glycerol-3-phosphate dehydrogenase [NAD(+)] to synthesize sn-glycerol 3-phosphate. Second, the mitochondrial outer membrane enzyme glycerol-3-phosphate acyltransferase esterifies an acyl-group to the sn-1 position of sn-glycerol 3-phosphate to form 1-acyl-sn-glycerol 3-phosphate (lysophosphatidic acid or LPA). Third, the enzyme 1-acyl-sn-glycerol-3-phosphate acyltransferase converts LPA into phosphatidic acid (PA or 1,2-diacyl-sn-glycerol 3-phosphate) by esterifying an acyl-group to the sn-2 position of the glycerol backbone. PA is then transferred to the inner mitochondrial membrane to continue cardiolipin synthesis. Fourth, magnesium-dependent phosphatidate cytidylyltransferase catalyzes the conversion of PA into CDP-diacylglycerol. Fifth, CDP-diacylglycerol--glycerol-3-phosphate 3-phosphatidyltransferase synthesizes phosphatidylglycerophosphate (PGP). Sixth, phosphatidylglycerophosphatase and protein-tyrosine phosphatase dephosphorylates PGP to form phosphatidylglycerol (PG). Last, cardiolipin synthase catalyzes the synthesis of cardiolipin by transferring a phosphatidyl group from a second CDP-diacylglycerol to PG. It requires a divalent metal cation cofactor. Newly synthesized cardiolipins undergo remodeling, a process carried out by the enzyme tafazzin. A mutated tafazzin gene disrupts this post-synthetic remodeling and causes Barth syndrome (BTHS), an X-linked human disease (PMID: 16973164). BTHS patients seem to lack acyl specificity and consequently, many potential cardiolipin species can exist (PMID: 16226238).

Reactions and transport:
1. NADH + Dihydroxyacetone phosphate + Hydrogen Ion => NAD + Glycerol 3-phosphate; catalyst: Glycerol-3-phosphate dehydrogenase [NAD(+)], cytoplasmic (GPD1)
2. Isotridecanoyl-CoA + Glycerol 3-phosphate => Coenzyme A + LPA(i-13:0/0:0); catalyst: Glycerol-3-phosphate acyltransferase 1, mitochondrial (GPAM)
3. LPA(i-13:0/0:0) + Isoheptadecanoyl-CoA => Coenzyme A + PA(i-13:0/i-17:0); catalyst: 1-acyl-sn-glycerol-3-phosphate acyltransferase epsilon (AGPAT5)
4. Cytidine triphosphate + PA(i-13:0/i-17:0) => CDP-DG(i-13:0/i-17:0) + Pyrophosphate; catalyst: Phosphatidate cytidylyltransferase 2 (CDS2); EC 2.7.7.41
5. CDP-DG(i-13:0/i-17:0) + Glycerol 3-phosphate => Cytidine monophosphate + PGP(i-13:0/i-17:0); catalyst: CDP-diacylglycerol--glycerol-3-phosphate 3-phosphatidyltransferase, mitochondrial (PGS1); EC 2.7.8.5
6. Water + PGP(i-13:0/i-17:0) => PG(i-13:0/i-17:0) + Phosphate; catalyst: Phosphatidylglycerophosphatase and protein-tyrosine phosphatase 1 (PTPMT1)
7. PG(i-13:0/i-17:0) + CDP-DG(18:2(9Z,11Z)/i-21:0) => Cytidine monophosphate + CL(i-13:0/i-17:0/18:2(9Z,11Z)/i-21:0); catalyst: Cardiolipin synthase (CRLS1)

Linked pathways:
Glycolysis via Dihydroxyacetone phosphate

Proteins:
Phosphatidate cytidylyltransferase 2 (CDS2, O95674); Cardiolipin synthase (CRLS1, Q9UJA2); CDP-diacylglycerol--glycerol-3-phosphate 3-phosphatidyltransferase, mitochondrial (PGS1, Q32NB8); Glycerol-3-phosphate acyltransferase 1, mitochondrial (GPAM, Q9HCL2); Glycerol-3-phosphate dehydrogenase [NAD(+)], cytoplasmic (GPD1, P21695); Phosphatidylglycerophosphatase and protein-tyrosine phosphatase 1 (PTPMT1, Q8WUK0); 1-acyl-sn-glycerol-3-phosphate acyltransferase epsilon (AGPAT5, Q9NUQ2)

Metabolites:
CDP-DG(18:2(9Z,11Z)/i-21:0); CDP-DG(i-13:0/i-17:0); CL(i-13:0/i-17:0/18:2(9Z,11Z)/i-21:0); Coenzyme A; Cytidine monophosphate; Cytidine triphosphate; Dihydroxyacetone phosphate; Glycerol 3-phosphate; Hydrogen Ion; Isoheptadecanoyl-CoA; Isotridecanoyl-CoA; LPA(i-13:0/0:0); NAD; NADH; PA(i-13:0/i-17:0); PG(i-13:0/i-17:0); PGP(i-13:0/i-17:0); Phosphate; Pyrophosphate; Water

References:
PMID 16678169, PMID 21173190, PMID 22409430, PMID 18238778, PMID 16460752, PMID 24549054, PMID 7772607, PMID 14702039, PMID 17974005